One subsystem of OptFlux repository model iSB619, a genome-scale metabolic model of Staphylococcus aureus subsp. aureus N315: 1 reaction and 1 gene.

1. N-acetyl-g-glutamyl-phosphate reductase, EC 1.2.1.38
   N-Acetyl-L-glutamate 5-semialdehyde + NADP+ + Phosphate <=> N-Acetyl-L-glutamyl 5-phosphate + H+ + NADPH  (cytosol)
   Genes: SA0178

Subsystem: Urea Cycle